# Pinene, camphor and geraniol degradation - Hydrogenophaga sp. ANAO-22
KEGG pathway hyda00907
Organism: Hydrogenophaga sp. ANAO-22 (Prokaryotes > Bacteria > Betaproteobacteria > Hydrogenophaga)
Projected from a reference pathway through KEGG orthologs, so not all of it need apply to this organism.
Class: Metabolism > Metabolism of terpenoids and polyketides

Reactions
- Geranoyl-CoA => 3-(4-Methylpent-3-en-1-yl)pent-2-enedioyl-CoA. ATP + Geranoyl-CoA + HCO3- <=> ADP + Orthophosphate + 3-(4-Methylpent-3-en-1-yl)pent-2-enedioyl-CoA (R03494, EC 6.4.1.5). Catalysed by geranyl-CoA carboxylase alpha subunit: ABSY19_18325, ABSY19_20865; geranyl-CoA carboxylase beta subunit: ABSY19_18310, ABSY19_20870.
- 3-(4-Methylpent-3-en-1-yl)pent-2-enedioyl-CoA => 3-Hydroxy-3-(4-methylpent-3-en-1-yl)glutaryl-CoA. 3-Hydroxy-3-(4-methylpent-3-en-1-yl)glutaryl-CoA <=> 3-(4-Methylpent-3-en-1-yl)pent-2-enedioyl-CoA + H2O (R03493, EC 4.2.1.57). Catalysed by isohexenylglutaconyl-CoA hydratase: ABSY19_18320.
- 3-Hydroxy-3-(4-methylpent-3-en-1-yl)glutaryl-CoA => 7-Methyl-3-oxo-6-octenoyl-CoA. 3-Hydroxy-3-(4-methylpent-3-en-1-yl)glutaryl-CoA <=> 7-Methyl-3-oxo-6-octenoyl-CoA + Acetate (R08090, EC 4.1.3.4). Catalysed by hydroxymethylglutaryl-CoA lyase: ABSY19_10795, ABSY19_11665.
- 7-Methyl-3-oxo-6-octenoyl-CoA => 5-Methylhex-4-enoyl-CoA. 7-Methyl-3-oxo-6-octenoyl-CoA + CoA <=> 5-Methylhex-4-enoyl-CoA + Acetyl-CoA (R08091, EC 2.3.1.16). Catalysed by acetyl-CoA acyltransferase: ABSY19_17895, ABSY19_23355, ABSY19_28105.
- (2E)-5-Methylhexa-2,4-dienoyl-CoA => 3-Hydroxy-5-methylhex-4-enoyl-CoA. (2E)-5-Methylhexa-2,4-dienoyl-CoA + H2O <=> 3-Hydroxy-5-methylhex-4-enoyl-CoA (R08093, EC 4.2.1.17). Catalysed by enoyl-CoA hydratase: ABSY19_00445, ABSY19_12195, ABSY19_17970, ABSY19_18980; 3-hydroxyacyl-CoA dehydrogenase / enoyl-CoA hydratase / 3-hydroxybutyryl-CoA epimerase: ABSY19_00250, ABSY19_01235, ABSY19_20875.
- 3-Hydroxy-5-methylhex-4-enoyl-CoA => 5-Methyl-3-oxo-4-hexenoyl-CoA. 3-Hydroxy-5-methylhex-4-enoyl-CoA + NAD+ <=> 5-Methyl-3-oxo-4-hexenoyl-CoA + NADH + H+ (R08094, EC 1.1.1.35). Catalysed by 3-hydroxyacyl-CoA dehydrogenase / enoyl-CoA hydratase / 3-hydroxybutyryl-CoA epimerase: ABSY19_00250, ABSY19_01235, ABSY19_20875.
- 5-Methyl-3-oxo-4-hexenoyl-CoA => 3-Methylcrotonyl-CoA. 5-Methyl-3-oxo-4-hexenoyl-CoA + CoA <=> 3-Methylcrotonyl-CoA + Acetyl-CoA (R08095, EC 2.3.1.16). Catalysed by acetyl-CoA acyltransferase: ABSY19_17895, ABSY19_23355, ABSY19_28105.
- (+)-Camphor => (+)-exo-5-Hydroxycamphor. Reduced putidaredoxin + (+)-Camphor + Oxygen <=> (+)-exo-5-Hydroxycamphor + Oxidized putidaredoxin + H2O (R03818, EC 1.14.15.1). Catalysed by putidaredoxin---NAD+ reductase: ABSY19_00360.
- cis-2-Methyl-5-isopropylhexa-2,5-dienoyl-CoA => 3-Hydroxy-2,6-dimethyl-5-methylene-heptanoyl-CoA. cis-2-Methyl-5-isopropylhexa-2,5-dienoyl-CoA + H2O <=> 3-Hydroxy-2,6-dimethyl-5-methylene-heptanoyl-CoA (R06411, EC 4.2.1.17). Catalysed by enoyl-CoA hydratase: ABSY19_00445, ABSY19_12195, ABSY19_17970, ABSY19_18980; 3-hydroxyacyl-CoA dehydrogenase / enoyl-CoA hydratase / 3-hydroxybutyryl-CoA epimerase: ABSY19_00250, ABSY19_01235, ABSY19_20875.
- trans-2-Methyl-5-isopropylhexa-2,5-dienoyl-CoA => 3-Hydroxy-2,6-dimethyl-5-methylene-heptanoyl-CoA. trans-2-Methyl-5-isopropylhexa-2,5-dienoyl-CoA + H2O <=> 3-Hydroxy-2,6-dimethyl-5-methylene-heptanoyl-CoA (R06412, EC 4.2.1.17). Catalysed by enoyl-CoA hydratase: ABSY19_00445, ABSY19_12195, ABSY19_17970, ABSY19_18980; 3-hydroxyacyl-CoA dehydrogenase / enoyl-CoA hydratase / 3-hydroxybutyryl-CoA epimerase: ABSY19_00250, ABSY19_01235, ABSY19_20875.
- Links (R)-(+)-Citronellal and Citronellate. (R)-(+)-Citronellal + NAD+ + H2O <=> Citronellate + NADH + H+ (R08087, EC 1.2.1.-). Catalysed by citronellol/citronellal dehydrogenase: ABSY19_18305, ABSY19_21435.
- Citronellyl-CoA => Geranoyl-CoA. Citronellyl-CoA + Acceptor <=> Geranoyl-CoA + Reduced acceptor (R08089, EC 1.3.99.-). Catalysed by citronellyl-CoA dehydrogenase: ABSY19_18315.
- Links (S)-(-)-Citronellal and Citronellate. (S)-(-)-Citronellal + NAD+ + H2O <=> Citronellate + NADH + H+ (R08096, EC 1.2.1.-). Catalysed by citronellol/citronellal dehydrogenase: ABSY19_18305, ABSY19_21435.
- Links beta-Citronellol and (R)-(+)-Citronellal. beta-Citronellol + NAD+ <=> (R)-(+)-Citronellal + NADH + H+ (R10125, EC 1.1.1.-). Catalysed by citronellol/citronellal dehydrogenase: ABSY19_18305, ABSY19_21435.
- Links (-)-Citronellol and (S)-(-)-Citronellal. (-)-Citronellol + NAD+ <=> (S)-(-)-Citronellal + NADH + H+ (R10126, EC 1.1.1.-). Catalysed by citronellol/citronellal dehydrogenase: ABSY19_18305, ABSY19_21435.
- (-)-Camphor => (-)-3-exo-Hydroxycamphor. (-)-Camphor + Reduced putidaredoxin + Oxygen <=> (-)-3-exo-Hydroxycamphor + Oxidized putidaredoxin + H2O (R13092, EC 1.14.15.1). Catalysed by putidaredoxin---NAD+ reductase: ABSY19_00360.
